Pathway: Biosynthesis of cofactors - Xanthomonas citri pv. citri MN12 (part 1 of 2)
KEGG pathway xcm01240
Organism: Xanthomonas citri pv. citri MN12 (Prokaryotes > Bacteria > other Gammaproteobacteria > Xanthomonas)
Derived from the reference map by orthology, which does not show that the pathway is active here.
Class: Pathway map

## Heme biosynthesis, plants and bacteria, glutamate => heme (module M00121, complete in this genome)
(1) L-Glutamate => L-Glutamyl-tRNA(Glu). tRNA(Glu) + L-Glutamate + ATP <=> L-Glutamyl-tRNA(Glu) + Diphosphate + AMP (R05578, EC 6.1.1.17). Catalysed by glutamyl-tRNA synthetase: J164_03013.
(2) L-Glutamyl-tRNA(Glu) => (S)-4-Amino-5-oxopentanoate. L-Glutamyl-tRNA(Glu) + NADPH + H+ <=> (S)-4-Amino-5-oxopentanoate + tRNA(Glu) + NADP+ (R04109, EC 1.2.1.70). Catalysed by glutamyl-tRNA reductase: J164_01067.
(3) (S)-4-Amino-5-oxopentanoate => 5-Aminolevulinate. 5-Aminolevulinate <=> (S)-4-Amino-5-oxopentanoate (R02272, EC 5.4.3.8). Catalysed by glutamate-1-semialdehyde 2,1-aminomutase: J164_03580, J164_04373.
(4) 5-Aminolevulinate => Porphobilinogen. 2 5-Aminolevulinate <=> Porphobilinogen + 2 H2O (R00036, EC 4.2.1.24). Catalysed by porphobilinogen synthase: J164_04168.
(5) Porphobilinogen => Hydroxymethylbilane. 4 Porphobilinogen + H2O <=> Hydroxymethylbilane + 4 Ammonia (R00084, EC 2.5.1.61). Catalysed by hydroxymethylbilane synthase: J164_00740.
(6) Hydroxymethylbilane => Uroporphyrinogen III. Hydroxymethylbilane <=> Uroporphyrinogen III + H2O (R03165, EC 4.2.1.75). Catalysed by uroporphyrinogen-III synthase: J164_00330.
(7) Uroporphyrinogen III => Coproporphyrinogen III. Uroporphyrinogen III <=> Coproporphyrinogen III + 4 CO2 (R03197, EC 4.1.1.37). Catalysed by uroporphyrinogen decarboxylase: J164_03174.
(8) Coproporphyrinogen III => Protoporphyrinogen IX. Coproporphyrinogen III + Oxygen <=> Protoporphyrinogen IX + 2 CO2 + 2 H2O (R03220, EC 1.3.3.3). Catalysed by coproporphyrinogen III oxidase: J164_04238.
(9) Protoporphyrinogen IX => Protoporphyrin. Protoporphyrinogen IX + 3 Acceptor <=> Protoporphyrin + 3 Reduced acceptor (R12605, EC 1.3.99.-). Catalysed by protoporphyrinogen IX oxidase: J164_01544.
(10) Protoporphyrin => Heme. Protoporphyrin + Fe2+ <=> Heme + 2 H+ (R00310, EC 4.98.1.1). Catalysed by protoporphyrin/coproporphyrin ferrochelatase: J164_04353.

## Cobalamin biosynthesis, cobyrinate a,c-diamide => cobalamin (module M00122, complete in this genome)
(1) Cob(II)yrinate a,c diamide => Adenosyl cobyrinate a,c diamide. 2 ATP + 2 Cob(II)yrinate a,c diamide + [Reduced NADPH---hemoprotein reductase] <=> 2 Triphosphate + 2 Adenosyl cobyrinate a,c diamide + [Oxidized NADPH---hemoprotein reductase] (R12184, EC 2.5.1.17). Catalysed by cob(I)alamin adenosyltransferase: J164_00993; cob(I)alamin adenosyltransferase: J164_03348.
(2) Adenosyl cobyrinate a,c diamide => Adenosyl cobyrinate hexaamide. Adenosyl cobyrinate a,c diamide + 4 L-Glutamine + 4 ATP + 4 H2O <=> Adenosyl cobyrinate hexaamide + 4 L-Glutamate + 4 Orthophosphate + 4 ADP (R05225, EC 6.3.5.10). Catalysed by adenosylcobyric acid synthase: J164_03345.
(3) Adenosyl cobyrinate hexaamide => Adenosyl cobinamide. ATP + Adenosyl cobyrinate hexaamide + (R)-1-Aminopropan-2-ol <=> ADP + Orthophosphate + Adenosyl cobinamide (R07302, EC 6.3.1.10). Catalysed by cobalamin biosynthesis protein CobC: J164_03346; adenosylcobinamide-phosphate synthase: J164_03347.
(4) Adenosyl cobinamide => Adenosyl cobinamide phosphate. Adenosyl cobinamide + ATP <=> Adenosyl cobinamide phosphate + ADP (R05221, EC 2.7.1.156). Catalysed by adenosylcobinamide kinase / adenosylcobinamide-phosphate guanylyltransferase: J164_03344. Alternatively: Adenosyl cobinamide + GTP <=> Adenosyl cobinamide phosphate + GDP (R06558, EC 2.7.1.156). Catalysed by adenosylcobinamide kinase / adenosylcobinamide-phosphate guanylyltransferase: J164_03344.
* Alternative to steps 3-4: Adenosyl cobyrinate hexaamide => Adenosyl cobinamide phosphate. Adenosyl cobyrinate hexaamide + D-1-Aminopropan-2-ol O-phosphate + ATP <=> Adenosyl cobinamide phosphate + ADP + Orthophosphate (R06529, EC 6.3.1.10). Catalysed by cobalamin biosynthesis protein CobC: J164_03346; adenosylcobinamide-phosphate synthase: J164_03347.
(5) Adenosyl cobinamide phosphate => Adenosine-GDP-cobinamide. Adenosyl cobinamide phosphate + GTP <=> Adenosine-GDP-cobinamide + Diphosphate (R05222, EC 2.7.7.62). Catalysed by adenosylcobinamide kinase / adenosylcobinamide-phosphate guanylyltransferase: J164_03344.
(6) New starting compound: Dimethylbenzimidazole => N1-(5-Phospho-alpha-D-ribosyl)-5,6-dimethylbenzimidazole. Nicotinate D-ribonucleotide + Dimethylbenzimidazole <=> Nicotinate + N1-(5-Phospho-alpha-D-ribosyl)-5,6-dimethylbenzimidazole + H+ (R04148, EC 2.4.2.21). Catalysed by nicotinate-nucleotide--dimethylbenzimidazole phosphoribosyltransferase: J164_03343.
(7) N1-(5-Phospho-alpha-D-ribosyl)-5,6-dimethylbenzimidazole => alpha-Ribazole. N1-(5-Phospho-alpha-D-ribosyl)-5,6-dimethylbenzimidazole + H2O <=> alpha-Ribazole + Orthophosphate (R04594, EC 3.1.3.73). Catalysed by alpha-ribazole phosphatase: J164_03342.
(8) Adenosine-GDP-cobinamide + alpha-Ribazole => Cobamide coenzyme. Cobamide coenzyme + GMP <=> Adenosine-GDP-cobinamide + alpha-Ribazole (R05223, EC 2.7.8.26). Catalysed by adenosylcobinamide-GDP ribazoletransferase: J164_03341.

## Riboflavin biosynthesis, plants and bacteria, GTP => riboflavin/FMN/FAD (module M00125, complete in this genome)
(1) GTP => 2,5-Diamino-6-(5-phospho-D-ribosylamino)pyrimidin-4(3H)-one. GTP + 4 H2O <=> Formate + 2,5-Diamino-6-(5-phospho-D-ribosylamino)pyrimidin-4(3H)-one + 2 Orthophosphate (R00425, EC 3.5.4.25). Catalysed by GTP cyclohydrolase II: J164_03943; 3,4-dihydroxy 2-butanone 4-phosphate synthase / GTP cyclohydrolase II: J164_00869.
(2) 2,5-Diamino-6-(5-phospho-D-ribosylamino)pyrimidin-4(3H)-one => 5-Amino-6-(5'-phosphoribosylamino)uracil. 2,5-Diamino-6-(5-phospho-D-ribosylamino)pyrimidin-4(3H)-one + H2O <=> 5-Amino-6-(5'-phosphoribosylamino)uracil + Ammonia (R03459, EC 3.5.4.26). Catalysed by diaminohydroxyphosphoribosylaminopyrimidine deaminase / 5-amino-6-(5-phosphoribosylamino)uracil reductase: J164_00865.
(3) 5-Amino-6-(5'-phosphoribosylamino)uracil => 5-Amino-6-(5'-phospho-D-ribitylamino)uracil. 5-Amino-6-(5'-phospho-D-ribitylamino)uracil + NADP+ <=> 5-Amino-6-(5'-phosphoribosylamino)uracil + NADPH + H+ (R03458, EC 1.1.1.193). Catalysed by diaminohydroxyphosphoribosylaminopyrimidine deaminase / 5-amino-6-(5-phosphoribosylamino)uracil reductase: J164_00865.
(4) 5-Amino-6-(5'-phospho-D-ribitylamino)uracil => 5-Amino-6-(1-D-ribitylamino)uracil. 5-Amino-6-(5'-phospho-D-ribitylamino)uracil + H2O <=> 5-Amino-6-(1-D-ribitylamino)uracil + Orthophosphate (R07280, EC 3.1.3.104). Catalysed by FMN hydrolase / 5-amino-6-(5-phospho-D-ribitylamino)uracil phosphatase: J164_04114.
(5) New starting compound: D-Ribulose 5-phosphate => L-3,4-Dihydroxybutan-2-one 4-phosphate. D-Ribulose 5-phosphate <=> L-3,4-Dihydroxybutan-2-one 4-phosphate + Formate (R07281, EC 4.1.99.12). Catalysed by 3,4-dihydroxy 2-butanone 4-phosphate synthase / GTP cyclohydrolase II: J164_00869.
(6) 5-Amino-6-(1-D-ribitylamino)uracil + L-3,4-Dihydroxybutan-2-one 4-phosphate => 6,7-Dimethyl-8-(D-ribityl)lumazine. 5-Amino-6-(1-D-ribitylamino)uracil + L-3,4-Dihydroxybutan-2-one 4-phosphate <=> 6,7-Dimethyl-8-(D-ribityl)lumazine + 2 H2O + Orthophosphate (R04457, EC 2.5.1.78). Catalysed by 6,7-dimethyl-8-ribityllumazine synthase: J164_00870.
(7) 6,7-Dimethyl-8-(D-ribityl)lumazine => Riboflavin. 2 6,7-Dimethyl-8-(D-ribityl)lumazine <=> Riboflavin + 5-Amino-6-(1-D-ribitylamino)uracil (R00066, EC 2.5.1.9). Catalysed by riboflavin synthase: J164_00868.
(8) Riboflavin => FMN. ATP + Riboflavin <=> ADP + FMN (R00549, EC 2.7.1.26). Catalysed by riboflavin kinase / FMN adenylyltransferase: J164_01391.
(9) FMN => FAD. ATP + FMN <=> Diphosphate + FAD (R00161, EC 2.7.7.2). Catalysed by riboflavin kinase / FMN adenylyltransferase: J164_01391.

## Siroheme biosynthesis, glutamyl-tRNA => siroheme (module M00846, complete in this genome)
(1) L-Glutamyl-tRNA(Glu) => (S)-4-Amino-5-oxopentanoate. Reaction R04109 (J164_01067), as in step 2 of module M00121.
(2) (S)-4-Amino-5-oxopentanoate => 5-Aminolevulinate. Reaction R02272 (J164_03580, J164_04373), as in step 3 of module M00121.
(3) 5-Aminolevulinate => Porphobilinogen. Reaction R00036 (J164_04168), as in step 4 of module M00121.
(4) Porphobilinogen => Hydroxymethylbilane. Reaction R00084 (J164_00740), as in step 5 of module M00121.
(5) Hydroxymethylbilane => Uroporphyrinogen III. Reaction R03165 (J164_00330), as in step 6 of module M00121.
(6) Uroporphyrinogen III => Precorrin 2. 2 S-Adenosyl-L-methionine + Uroporphyrinogen III <=> 2 S-Adenosyl-L-homocysteine + Precorrin 2 (R03194, EC 2.1.1.107). Catalysed by uroporphyrin-III C-methyltransferase / precorrin-2 dehydrogenase / sirohydrochlorin ferrochelatase: J164_03499; uroporphyrin-III C-methyltransferase: J164_02303; uroporphyrin-III C-methyltransferase: J164_00329.
(7) Precorrin 2 => Sirohydrochlorin. Precorrin 2 + NAD+ <=> Sirohydrochlorin + NADH + H+ (R03947, EC 1.3.1.76). Catalysed by uroporphyrin-III C-methyltransferase / precorrin-2 dehydrogenase / sirohydrochlorin ferrochelatase: J164_03499; precorrin-2 dehydrogenase: J164_02305.
(8) Sirohydrochlorin => Siroheme. Siroheme + 2 H+ <=> Fe2+ + Sirohydrochlorin (R02864, EC 4.99.1.4). Catalysed by uroporphyrin-III C-methyltransferase / precorrin-2 dehydrogenase / sirohydrochlorin ferrochelatase: J164_03499.

## Tetrahydrofolate biosynthesis, GTP => THF (module M00126, complete in this genome)
(1) GTP => Formamidopyrimidine nucleoside triphosphate. GTP + H2O <=> Formamidopyrimidine nucleoside triphosphate (R00428, EC 3.5.4.16). Catalysed by GTP cyclohydrolase IA: J164_04435; GTP cyclohydrolase IB: J164_01924.
(2) Formamidopyrimidine nucleoside triphosphate => 2,5-Diaminopyrimidine nucleoside triphosphate. Formamidopyrimidine nucleoside triphosphate + H2O <=> 2,5-Diaminopyrimidine nucleoside triphosphate + Formate (R05046, EC 3.5.4.16). Catalysed by GTP cyclohydrolase IA: J164_04435; GTP cyclohydrolase IB: J164_01924.
(3) 2,5-Diaminopyrimidine nucleoside triphosphate <=> 2,5-Diamino-6-(5'-triphosphoryl-3',4'-trihydroxy-2'-oxopentyl)-amino-4-oxopyrimidine (R05048, EC 3.5.4.16). Catalysed by GTP cyclohydrolase IA: J164_04435; GTP cyclohydrolase IB: J164_01924.
(4) 2,5-Diamino-6-(5'-triphosphoryl-3',4'-trihydroxy-2'-oxopentyl)-amino-4-oxopyrimidine => 7,8-Dihydroneopterin 3'-triphosphate. 7,8-Dihydroneopterin 3'-triphosphate + H2O <=> 2,5-Diamino-6-(5'-triphosphoryl-3',4'-trihydroxy-2'-oxopentyl)-amino-4-oxopyrimidine (R04639, EC 3.5.4.16). Catalysed by GTP cyclohydrolase IA: J164_04435; GTP cyclohydrolase IB: J164_01924.
(5) 7,8-Dihydroneopterin 3'-triphosphate => Dihydroneopterin phosphate. Reaction R04638. No gene is listed for this step.
(6) Dihydroneopterin phosphate => 7,8-Dihydroneopterin. Reaction R04621. No gene is listed for this step.
* Alternative to steps 5-6: 7,8-Dihydroneopterin 3'-triphosphate => 7,8-Dihydroneopterin. 7,8-Dihydroneopterin 3'-triphosphate + 3 H2O <=> 7,8-Dihydroneopterin + 3 Orthophosphate (R04620, EC 3.1.3.1). Catalysed by alkaline phosphatase: J164_02924; alkaline phosphatase D: J164_04294, J164_04296.
(7) 7,8-Dihydroneopterin => 6-(Hydroxymethyl)-7,8-dihydropterin. 7,8-Dihydroneopterin <=> Glycolaldehyde + 6-(Hydroxymethyl)-7,8-dihydropterin (R03504, EC 4.1.2.25). Catalysed by 7,8-dihydroneopterin aldolase/epimerase/oxygenase: J164_04022.
(8) 6-(Hydroxymethyl)-7,8-dihydropterin => 6-Hydroxymethyl-7,8-dihydropterin diphosphate. ATP + 6-(Hydroxymethyl)-7,8-dihydropterin <=> AMP + 6-Hydroxymethyl-7,8-dihydropterin diphosphate (R03503, EC 2.7.6.3). Catalysed by 2-amino-4-hydroxy-6-hydroxymethyldihydropteridine diphosphokinase: J164_00803, J164_01929.
(9) From the product of step 7: 6-(Hydroxymethyl)-7,8-dihydropterin => Dihydropteroate. 6-(Hydroxymethyl)-7,8-dihydropterin + 4-Aminobenzoate <=> Dihydropteroate + H2O (R03066, EC 2.5.1.15). Catalysed by dihydropteroate synthase: J164_01876.
(10) From the product of step 8: 6-Hydroxymethyl-7,8-dihydropterin diphosphate => Dihydropteroate. 6-Hydroxymethyl-7,8-dihydropterin diphosphate + 4-Aminobenzoate <=> Diphosphate + Dihydropteroate (R03067, EC 2.5.1.15). Catalysed by dihydropteroate synthase: J164_01876.
(11) Dihydropteroate => Dihydrofolate. ATP + Dihydropteroate + L-Glutamate <=> ADP + Orthophosphate + Dihydrofolate (R02237, EC 6.3.2.12, 6.3.2.17). Catalysed by dihydrofolate synthase / folylpolyglutamate synthase: J164_01150.
(12) Dihydrofolate <=> Tetrahydrofolate. Tetrahydrofolate + NAD+ <=> Dihydrofolate + NADH + H+ (R00936, EC 1.5.1.3). Catalysed by dihydrofolate reductase: J164_00967. Alternatively: Tetrahydrofolate + NADP+ <=> Dihydrofolate + NADPH + H+ (R00939, EC 1.5.1.3). Catalysed by dihydrofolate reductase: J164_00967.

## Pyrimidine ribonucleotide biosynthesis, UMP => UDP/UTP,CDP/CTP (module M00052, complete in this genome)
(1) UMP <=> UDP. ATP + UMP <=> ADP + UDP (R00158, EC 2.7.4.22). Catalysed by uridylate kinase: J164_01561.
(2) UDP <=> UTP. ATP + UDP <=> ADP + UTP (R00156, EC 2.7.4.6). Catalysed by nucleoside-diphosphate kinase: J164_02162.
(3) UTP => CTP. ATP + UTP + Ammonia <=> ADP + Orthophosphate + CTP (R00571, EC 6.3.4.2). Catalysed by CTP synthase: J164_01858. Alternatively: ATP + UTP + L-Glutamine + H2O <=> ADP + Orthophosphate + CTP + L-Glutamate (R00573, EC 6.3.4.2). Catalysed by CTP synthase: J164_01858.
(4) CTP <=> CDP. ATP + CDP <=> ADP + CTP (R00570, EC 2.7.4.6). Catalysed by nucleoside-diphosphate kinase: J164_02162.

## Pantothenate biosynthesis, valine/L-aspartate => pantothenate (module M00119, complete in this genome)
(1) L-Valine <=> 3-Methyl-2-oxobutanoic acid. L-Valine + 2-Oxoglutarate <=> 3-Methyl-2-oxobutanoic acid + L-Glutamate (R01214, EC 2.6.1.42). Catalysed by branched-chain amino acid aminotransferase: J164_01049.
(2) 3-Methyl-2-oxobutanoic acid => 2-Dehydropantoate. 5,10-Methylenetetrahydrofolate + 3-Methyl-2-oxobutanoic acid + H2O <=> Tetrahydrofolate + 2-Dehydropantoate (R01226, EC 2.1.2.11). Catalysed by 3-methyl-2-oxobutanoate hydroxymethyltransferase: J164_01930.
(3) 2-Dehydropantoate => (R)-Pantoate. (R)-Pantoate + NADP+ <=> 2-Dehydropantoate + NADPH + H+ (R02472, EC 1.1.1.169). Catalysed by 2-dehydropantoate 2-reductase: J164_04196.
(4) New starting compound: L-Aspartate => beta-Alanine. L-Aspartate <=> beta-Alanine + CO2 (R00489, EC 4.1.1.11). Catalysed by aspartate 1-decarboxylase: J164_01932.
(5) (R)-Pantoate + beta-Alanine => Pantothenate. ATP + (R)-Pantoate + beta-Alanine <=> AMP + Diphosphate + Pantothenate (R02473, EC 6.3.2.1). Catalysed by pantoate--beta-alanine ligase: J164_01931.

## Coenzyme A biosynthesis, pantothenate => CoA (module M00120, complete in this genome)
(1) Pantothenate => D-4'-Phosphopantothenate. ATP + Pantothenate <=> ADP + D-4'-Phosphopantothenate (R03018, EC 2.7.1.33). Catalysed by type III pantothenate kinase: J164_04146.
(2) D-4'-Phosphopantothenate => (R)-4'-Phosphopantothenoyl-L-cysteine. CTP + D-4'-Phosphopantothenate + L-Cysteine <=> CMP + Diphosphate + (R)-4'-Phosphopantothenoyl-L-cysteine (R04231, EC 6.3.2.5). Catalysed by phosphopantothenoylcysteine decarboxylase / phosphopantothenate---cysteine ligase: J164_04066.
(3) (R)-4'-Phosphopantothenoyl-L-cysteine => Pantetheine 4'-phosphate. (R)-4'-Phosphopantothenoyl-L-cysteine <=> Pantetheine 4'-phosphate + CO2 (R03269, EC 4.1.1.36). Catalysed by phosphopantothenoylcysteine decarboxylase / phosphopantothenate---cysteine ligase: J164_04066.
(4) Pantetheine 4'-phosphate => Dephospho-CoA. ATP + Pantetheine 4'-phosphate <=> Diphosphate + Dephospho-CoA (R03035, EC 2.7.7.3). Catalysed by pantetheine-phosphate adenylyltransferase: J164_02690.
(5) Dephospho-CoA => CoA. ATP + Dephospho-CoA <=> ADP + CoA (R00130, EC 2.7.1.24). Catalysed by dephospho-CoA kinase: J164_03407.

## Biotin biosynthesis, pimeloyl-ACP/CoA => biotin (module M00123, complete in this genome)
(1) Pimeloyl-[acyl-carrier protein] => 8-Amino-7-oxononanoate. Pimeloyl-[acyl-carrier protein] + L-Alanine <=> 8-Amino-7-oxononanoate + Acyl-carrier protein + CO2 (R10124, EC 2.3.1.47). Catalysed by 8-amino-7-oxononanoate synthase: J164_00505.
(2) New starting compound: Pimeloyl-CoA => 8-Amino-7-oxononanoate. Pimeloyl-CoA + L-Alanine <=> 8-Amino-7-oxononanoate + CoA + CO2 (R03210, EC 2.3.1.47). Catalysed by 8-amino-7-oxononanoate synthase: J164_00505.
(3) 8-Amino-7-oxononanoate => 7,8-Diaminononanoate. S-Adenosyl-L-methionine + 8-Amino-7-oxononanoate <=> S-Adenosyl-4-methylthio-2-oxobutanoate + 7,8-Diaminononanoate (R03231, EC 2.6.1.62). Catalysed by adenosylmethionine---8-amino-7-oxononanoate aminotransferase: J164_03229.
(4) 7,8-Diaminononanoate => Dethiobiotin. ATP + 7,8-Diaminononanoate + CO2 <=> ADP + Orthophosphate + Dethiobiotin (R03182, EC 6.3.3.3). Catalysed by dethiobiotin synthetase: J164_03775.
(5) Dethiobiotin => Biotin. Dethiobiotin + Sulfur donor + 2 S-Adenosyl-L-methionine + 2 e- + 2 H+ <=> Biotin + 2 L-Methionine + 2 5'-Deoxyadenosine (R01078, EC 2.8.1.6). Catalysed by biotin synthase: J164_00506.

## Molybdenum cofactor biosynthesis, GTP => molybdenum cofactor (module M00880, complete in this genome)
(1) GTP => (8S)-3',8-Cyclo-7,8-dihydroguanosine 5'-triphosphate. GTP + S-Adenosyl-L-methionine + Reduced acceptor <=> (8S)-3',8-Cyclo-7,8-dihydroguanosine 5'-triphosphate + 5'-Deoxyadenosine + L-Methionine + Acceptor (R09394, EC 4.1.99.22). Catalysed by GTP 3',8-cyclase: J164_01227.
(2) (8S)-3',8-Cyclo-7,8-dihydroguanosine 5'-triphosphate => Precursor Z. (8S)-3',8-Cyclo-7,8-dihydroguanosine 5'-triphosphate + H2O <=> Precursor Z + Diphosphate (R11372, EC 4.6.1.17). Catalysed by cyclic pyranopterin monophosphate synthase: J164_01228.
(3) Precursor Z => Molybdopterin. Precursor Z + 2 Thiocarboxy-[sulfur-carrier protein] <=> Molybdopterin + 2 Sulfur-carrier protein (R09395, EC 2.8.1.12). Catalysed by molybdopterin synthase catalytic subunit: J164_01230.
(4) Molybdopterin => Adenylated molybdopterin. ATP + Molybdopterin <=> Diphosphate + Adenylated molybdopterin (R09726, EC 2.7.7.75). Catalysed by molybdopterin adenylyltransferase: J164_01064.
(5) Adenylated molybdopterin => Molybdoenzyme molybdenum cofactor. Adenylated molybdopterin + Molybdate <=> Molybdoenzyme molybdenum cofactor + AMP + H2O (R09735, EC 2.10.1.1). Catalysed by molybdopterin molybdotransferase: J164_02169, J164_02179.

## Adenine ribonucleotide biosynthesis, IMP => ADP,ATP (module M00049, complete in this genome)
(1) IMP => N6-(1,2-Dicarboxyethyl)-AMP. GTP + IMP + L-Aspartate <=> GDP + Orthophosphate + N6-(1,2-Dicarboxyethyl)-AMP (R01135, EC 6.3.4.4). Catalysed by adenylosuccinate synthase: J164_01289.
(2) N6-(1,2-Dicarboxyethyl)-AMP => AMP. N6-(1,2-Dicarboxyethyl)-AMP <=> Fumarate + AMP (R01083, EC 4.3.2.2). Catalysed by adenylosuccinate lyase: J164_01687.
(3) AMP => ADP. ATP + AMP <=> 2 ADP (R00127, EC 2.7.4.3). Catalysed by adenylate kinase: J164_03597.
(4) ADP => ATP. ATP + NDP <=> ADP + Nucleoside triphosphate (R00331, EC 2.7.4.6). Catalysed by nucleoside-diphosphate kinase: J164_02162.

## Lipoic acid biosynthesis, plants and bacteria, octanoyl-ACP => dihydrolipoyl-E2/H (module M00881, complete in this genome)
(1) Octanoyl-[acp] => [Lipoyl-carrier protein E2]-N6-octanoyl-L-lysine. Octanoyl-[acp] + Lipoyl-carrier protein E2 <=> [Lipoyl-carrier protein E2]-N6-octanoyl-L-lysine + Acyl-carrier protein (R12427, EC 2.3.1.181). Catalysed by lipoyl(octanoyl) transferase: J164_00784.
(2) [Lipoyl-carrier protein E2]-N6-octanoyl-L-lysine => Enzyme N6-(dihydrolipoyl)lysine. [Lipoyl-carrier protein E2]-N6-octanoyl-L-lysine + [Fe-S] cluster scaffold protein carrying a [4Fe-4S]2+ cluster + 2 S-Adenosyl-L-methionine + 2 Reduced [2Fe-2S] ferredoxin + 8 H+ <=> Enzyme N6-(dihydrolipoyl)lysine + [Fe-S] cluster scaffold protein + 2 Hydrogen sulfide + 4 Fe2+ + 2 L-Methionine + 2 5'-Deoxyadenosine + 2 Oxidized [2Fe-2S] ferredoxin (R12423, EC 2.8.1.8). Catalysed by lipoyl synthase: J164_00785.
(3) From the substrate of step 1: Octanoyl-[acp] => [Glycine cleavage system H]-N6-octanoyl-L-lysine. Octanoyl-[acp] + Glycine cleavage system H <=> [Glycine cleavage system H]-N6-octanoyl-L-lysine + Acyl-carrier protein (R12428, EC 2.3.1.181). Catalysed by lipoyl(octanoyl) transferase: J164_00784.
(4) [Glycine cleavage system H]-N6-octanoyl-L-lysine => Dihydrolipoylprotein. [Glycine cleavage system H]-N6-octanoyl-L-lysine + [Fe-S] cluster scaffold protein carrying a [4Fe-4S]2+ cluster + 2 S-Adenosyl-L-methionine + 2 Reduced [2Fe-2S] ferredoxin + 8 H+ <=> Dihydrolipoylprotein + [Fe-S] cluster scaffold protein + 2 Hydrogen sulfide + 4 Fe2+ + 2 L-Methionine + 2 5'-Deoxyadenosine + 2 Oxidized [2Fe-2S] ferredoxin (R12424, EC 2.8.1.8). Catalysed by lipoyl synthase: J164_00785.

## Glutathione biosynthesis, glutamate => glutathione (module M00118, complete in this genome)
(1) L-Glutamate => gamma-L-Glutamyl-L-cysteine. ATP + L-Glutamate + L-Cysteine <=> ADP + Orthophosphate + gamma-L-Glutamyl-L-cysteine (R00894, EC 6.3.2.2). Catalysed by glutamate---cysteine ligase: J164_00847.
(2) gamma-L-Glutamyl-L-cysteine => Glutathione. ATP + gamma-L-Glutamyl-L-cysteine + Glycine <=> ADP + Orthophosphate + Glutathione (R00497, EC 6.3.2.3). Catalysed by glutathione synthase: J164_03261.

## Pimeloyl-ACP biosynthesis, BioC-BioH pathway, malonyl-ACP => pimeloyl-ACP (module M00572, partly present)
(1) Malonyl-[acyl-carrier protein] => Malonyl-[acp] methyl ester. S-Adenosyl-L-methionine + Malonyl-[acyl-carrier protein] <=> S-Adenosyl-L-homocysteine + Malonyl-[acp] methyl ester (R09543, EC 2.1.1.197). Catalysed by malonyl-CoA O-methyltransferase: J164_00501, J164_01840.
